A KEGG organism pathway
Organism: Borreliella burgdorferi B31 (Prokaryotes > Bacteria > Spirochaetota > Borreliella)
The steps and any description are KEGG's general ones. This genome's genes are matched to them by orthology.

Genes:
  mutS (BB_0797): DNA mismatch repair protein MutS [K03555]
  BB_0098: MutS2 protein [K07456]
  BB_0211: DNA mismatch repair protein MutL [K03572]
  BB_0344: DNA helicase [K03657; EC 5.6.2.4]
  recJ (BB_0254): single-stranded-DNA-specific exonuclease RecJ [K07462; EC 3.1.-.-]
  BB_0114: single-stranded DNA-binding protein (SSB) (Helix-destabilizingprotein) [K03111]
  BB_0579: DNA polymerase III subunit alpha [K02337; EC 2.7.7.7]
  dnaN (BB_0438): DNA polymerase III, beta subunit [K02338; EC 2.7.7.7]
  BB_0461: DNA polymerase III, subunits gamma and tau [K02343; EC 2.7.7.7]
  BB_0765: conserved hypothetical protein [K02343; EC 2.7.7.7]
  BB_0455: DNA polymerase III, delta subunit superfamily [K02340; EC 2.7.7.7]
  ligA (BB_0552): DNA ligase, NAD-dependent [K01972; EC 6.5.1.2]

Name of this pathway: Mismatch repair - Borreliella burgdorferi B31
KEGG pathway bbu03430
Class: Genetic Information Processing > Replication and repair

DNA mismatch repair (MMR) is a highly conserved biological pathway that plays a key role in maintaining genomic stability. MMR corrects DNA mismatches generated during DNA replication, thereby preventing mutations from becoming permanent in dividing cells. MMR also suppresses homologous recombination and was recently shown to play a role in DNA damage signaling. Defects in MMR are associated with genome-wide instability, predisposition to certain types of cancer including HNPCC, resistance to certain chemotherapeutic agents, and abnormalities in meiosis and sterility in mammalian systems. The Escherichia coli MMR pathway has been extensively studied and is well characterized. In E. coli, the mismatch-activated MutS-MutL-ATP complex licenses MutH to incise the nearest unmethylated GATC sequence. UvrD and an exonuclease generate a gap. This gap is filled by pol III and DNA ligase. The GATC sites are then methylated by Dam. Several human MMR proteins have been identified based on their homology to E. coli MMR proteins. These include human homologs of MutS and MutL. Although E. coli MutS and MutL proteins are homodimers, human MutS and MutL homologs are heterodimers. The role of hemimethylated dGATC sites as a signal for strand discrimination is not conserved from E. coli to human. Human MMR is presumed to be nick-directed in vivo, and is thought to discriminate daughter and template strands using a strand-specific nick.
